Pathway: Sphingolipid metabolism - Clostridium botulinum E3
KEGG pathway cbt00600
Organism: Clostridium botulinum E3 (Prokaryotes > Bacteria > Clostridia > Clostridium)
The steps and any description are KEGG's general ones. This genome's genes are matched to them by orthology.
Class: Metabolism > Lipid metabolism

Reactions
  Gangliotriaosylceramide-II3 sulfate => Lactosylceramide sulfate. Gangliotriaosylceramide-II3 sulfate + H2O <=> Lactosylceramide sulfate + N-Acetyl-D-galactosamine (R12963, EC 3.2.1.52). Catalysed by hexosaminidase: CLH_1368.
  Globoside => alpha-D-Galactosyl-(1->4)-beta-D-galactosyl-(1->4)-beta-D-glucosyl-(1<->1)-ceramide. alpha-D-Galactosyl-(1->4)-beta-D-galactosyl-(1->4)-beta-D-glucosyl-(1<->1)-ceramide + N-Acetyl-D-galactosamine <=> Globoside + H2O (R04184, EC 3.2.1.52). Catalysed by hexosaminidase: CLH_1368.
  N-Acetyl-D-galactosaminyl-(N-acetylneuraminyl)-D-galactosyl-D-glucosylceramide => GM3. N-Acetyl-D-galactosaminyl-(N-acetylneuraminyl)-D-galactosyl-D-glucosylceramide + H2O <=> GM3 + N-Acetyl-D-galactosamine (R04586, EC 3.2.1.52). Catalysed by hexosaminidase: CLH_1368.
  GA2 => Lactosylceramide. GA2 + H2O <=> Lactosylceramide + N-Acetyl-D-galactosamine (R03492, EC 3.2.1.52). Catalysed by hexosaminidase: CLH_1368.
